One subsystem of AGORA2 Salmonella enterica subsp enterica serovar Agona str 07 O 05, a genome-scale metabolic model of Salmonella enterica subsp enterica serovar Agona str 07 O 05, version 2.01: 37 reactions and 63 genes.

- H2O + Salicin 6-phosphate → 2-(Hydroxymethyl)phenol + D-Glucose 6-phosphate in the cytosol. 6-phospho-beta-glucosidase (EC 3.2.1.86), encoded by SA07_RS08340 or WP_001230139.1 or WP_001270478.1 or WP_000078778.1.
- D-Glucose 6-phosphate ⇌ beta-D-glucose 6-phosphate in the cytosol. alpha-D-Glucose 6-phosphate ketol-isomerase (EC 5.3.1.9), encoded by SA07_RS15040 or WP_000790027.1.
- beta-D-glucose 6-phosphate ⇌ D-Fructose 6-phosphate in the cytosol. beta-D-Glucose 6-phosphate ketol-isomerase (EC 5.3.1.9), encoded by WP_000790027.1 or SA07_RS15040.
- ATP + D-Fructose 6-phosphate → ADP + D-Fructose 1,6-bisphosphate + H+ in the cytosol. Phosphofructokinase (EC 2.7.1.11), encoded by 1265611.3.2821_23.peg or 1265611.3.3306_22.peg.
- D-Fructose 1,6-bisphosphate ⇌ Dihydroxyacetone phosphate + Glyceraldehyde 3-phosphate in the cytosol. Fructose-Bisphosphate Aldolase (EC 4.1.2.13), encoded by 1265611.3.277_5.peg or 1265611.3.3465_4.peg or 1265611.3.3589_5.peg.
- Dihydroxyacetone phosphate ⇌ Glyceraldehyde 3-phosphate in the cytosol. Triose-Phosphate Isomerase (EC 5.3.1.1), encoded by 1265611.3.3354_45.peg.
- Glyceraldehyde 3-phosphate + NAD+ + phosphate ⇌ 3-Phospho-D-glyceroyl phosphate + H+ + NADH in the cytosol. Glyceraldehyde-3-Phosphate Dehydrogenase (EC 1.2.1.12, 1.2.1.59), no gene assigned.
- 3-Phospho-D-glyceroyl phosphate + H2O → 3-Phospho-D-glycerate + H+ + phosphate in the cytosol. Acylphosphatase (EC 3.6.1.7), encoded by SA07_RS19710.
- 3-Phospho-D-glycerate + ATP ⇌ 3-Phospho-D-glyceroyl phosphate + ADP in the cytosol. Phosphoglycerate Kinase (EC 2.7.2.3), encoded by 1265611.3.278_30.peg.
- 3-Phospho-D-glyceroyl phosphate ⇌ 2,3-bisphosphonato-D-glycerate(5-) + H+ in the cytosol. Diphosphoglyceromutase (EC 5.4.2.4), encoded by WP_001103634.1 or SA07_RS20965 or SA07_RS21070.
- D-Glycerate 2-phosphate ⇌ 3-Phospho-D-glycerate in the cytosol. Phosphoglycerate Mutase (EC 5.4.2.1, 5.4.2.11, 5.4.2.12), encoded by 1265611.3.3505_34.peg or 1265611.3.3826_33.peg or 1265611.3.4311_33.peg.
- D-Fructose 1,6-bisphosphate + H2O → D-Fructose 6-phosphate + phosphate in the cytosol. Fructose-Bisphosphatase (EC 3.1.3.11), encoded by 1265611.3.3350_10.peg or 1265611.3.4619_8.peg.
- D-Glucose 6-phosphate ⇌ D-Fructose 6-phosphate in the cytosol. Glucose-6-Phosphate Isomerase (EC 5.3.1.9), encoded by 1265611.3.1742_27.peg.
- D-Glucose 1-phosphate ⇌ D-Glucose 6-phosphate in the cytosol. Phosphoglucomutase (EC 5.4.2.2, 5.4.2.5, 5.4.2.8), no gene assigned.
- H2O + Salicin 6-phosphate → 2-(Hydroxymethyl)phenol + beta-D-glucose 6-phosphate in the cytosol. Salicin 6 phosphate glucohydrolase (EC 3.2.1.86), encoded by (WP_000078778.1 or WP_001270478.1 or WP_001230139.1 or SA07_RS08340) or (WP_000078778.1 or WP_001270478.1 or WP_001230139.1 or SA07_RS08340).
- Arbutin 6-phosphate + H2O → D-Glucose 6-phosphate + Hydroquinone in the cytosol. Arbutin 6-phosphate glucohydrolase (EC 3.2.1.86), encoded by WP_001270478.1 or WP_000078778.1 or SA07_RS08340 or WP_001230139.1.
- Arbutin 6-phosphate + H2O → beta-D-glucose 6-phosphate + Hydroquinone in the cytosol. Arbutin 6-phosphate glucohydrolase (EC 3.2.1.86), encoded by (WP_001230139.1 or SA07_RS08340 or WP_000078778.1 or WP_001270478.1) or (WP_000078778.1 or WP_001270478.1 or WP_001230139.1 or SA07_RS08340).
- Ethanol + NAD+ ⇌ Acetaldehyde + H+ + NADH in the cytosol. alcohol dehydrogenase (ethanol) (EC 1.1.1.1, 1.1.1.71), encoded by (WP_000152567.1 or WP_000864936.1 or SA07_RS27430 or SA07_RS18830 or SA07_RS17915) or (SA07_RS18830 or SA07_RS27430 or SA07_RS17915 or WP_000152567.1 or WP_000864936.1).
- Acetaldehyde + H2O + NAD+ → Acetate + 2 H+ + NADH in the cytosol. Aldehyde Dehydrogenase (Acetaldehyde, NAD) (EC 1.2.1.3, 1.2.1.5), encoded by WP_000183988.1 or SA07_RS24800 or WP_001097674.1 or WP_000153505.1 or WP_001075642.1 or WP_000985847.1.
- Acetate + ATP + CoA → Acetyl-CoA + AMP + Diphosphate in the cytosol. Acetyl Coenzyme A Synthetase (EC 6.2.1.1), encoded by SA07_RS25180 or WP_000083877.1.
- S-Acetyldihydrolipoamide + CoA ⇌ Acetyl-CoA + dihydrolipoamide in the cytosol. pyruvate dehydrogenase (dihydrolipoamide) reversible (EC 2.3.1.12), encoded by SA07_RS09210.
- dihydrolipoamide + NAD+ → H+ + lipoamide + NADH in the cytosol. pyruvate dehydrogenase (dihydrolipoamide dehydrogenase) (EC 1.8.1.4), encoded by SA07_RS16755 or WP_000972961.1.
- Acetaldehyde + Thiamine diphosphate ⇌ Hydroxy ethyl Thiamin diphosphate in the cytosol. Thiamin diphosphate carboxylase, encoded by SA07_RS14005 or SA07_RS14005.
- D-Glyceraldehyde + H2O + NAD+ → D-glycerate + 2 H+ + NADH in the cytosol. aldehyde dehydrogenase D glyceraldehyde NAD, encoded by WP_000985847.1 or WP_001075642.1 or WP_000153505.1 or SA07_RS24800 or WP_001097674.1 or WP_000183988.1.
- 6-Phospho-beta-D-glucosyl-(1,4)-D-glucose + H2O → D-Glucose 6-phosphate + D-glucose in the cytosol. 6-phospho-beta-glucosidase (EC 3.2.1.86), encoded by (WP_001230139.1 or SA07_RS08340 or WP_000078778.1 or WP_001270478.1) or (WP_001270478.1 or WP_000078778.1 or SA07_RS08340 or WP_001230139.1).
- beta D-glucose ⇌ D-glucose in the cytosol. aldose 1-epimerase (glucose), reversible (EC 5.1.3.3), encoded by (SA07_RS26440 or WP_000555579.1) or SA07_RS26425.
- ATP + D-glucose → ADP + D-Glucose 6-phosphate + H+ in the cytosol. Hexokinase (D-Glucose:ATP) (EC 2.7.1.1, 2.7.1.2), encoded by WP_000170380.1 or SA07_RS14015.
- D-Glycerate 2-phosphate ⇌ H2O + Phosphoenolpyruvate in the cytosol. Enolase (EC 4.2.1.11), encoded by 1265611.3.141_3.peg.
- ADP + H+ + Phosphoenolpyruvate → ATP + Pyruvate in the cytosol. Pyruvate Kinase (EC 2.7.1.40), encoded by 1265611.3.1369_36.peg or 1265611.3.507_36.peg.
- L-lactate + NAD+ ⇌ H+ + NADH + Pyruvate in the cytosol. L-Lactate Dehydrogenase (EC 1.1.1.27), encoded by SA07_RS22930 or SA07_RS22930.
- ATP + H2O + Pyruvate → AMP + 2 H+ + Phosphoenolpyruvate + phosphate in the cytosol. phosphoenolpyruvate synthase (EC 2.7.9.2), encoded by WP_000069335.1 or SA07_RS09315.
- ATP + D-Fructose 1-phosphate → ADP + D-Fructose 1,6-bisphosphate + H+ in the cytosol. fructose-1-phosphate kinase (EC 2.7.1.56), encoded by ((WP_000091249.1 or SA07_RS22480) and unknown gene) or (WP_001049357.1 or SA07_RS26435).
- D-Glucose 1-phosphate + H2O → D-glucose + phosphate in the cytosol. Glucose-1-phosphatase, irreversible, encoded by SA07_RS19855 or WP_000965695.1.
- ATP + D-Glucose 1-phosphate + H+ → ADP alpha-D-glucoside(2-) + Diphosphate in the cytosol. glucose-1-phosphate adenylyltransferase (EC 2.7.7.27), encoded by unknown gene and (SA07_RS10380 or WP_000253994.1).
- ATP + beta D-glucose → ADP + beta-D-glucose 6-phosphate + H+ in the cytosol. ATPD-glucose 6-phosphotransferase (EC 2.7.1.1), encoded by SA07_RS14015 or WP_000170380.1.
- 3-Phospho-D-erythronate ⇌ H2O + Phosphoenol-4-deoxy-3-tetrulosonate in the cytosol. 3-Phospho-D-erythronate hydro-lyase, encoded by SA07_RS14490 or WP_001255553.1.
- ATP + D-Tagatose 6-phosphate → ADP + H+ + D-Tagatose 1,6-biphosphate in the cytosol. Phosphofructokinase (EC 2.7.1.11), encoded by (unknown gene and (SA07_RS22480 or WP_000091249.1)) or SA07_RS22065 or WP_000988257.1 or (WP_001049357.1 or SA07_RS26435).

Genes: SA07_RS08340, WP_001230139.1, WP_001270478.1, WP_000078778.1, SA07_RS25180, WP_000083877.1, SA07_RS19710, WP_000152567.1, WP_000864936.1, SA07_RS27430, SA07_RS18830, SA07_RS17915, WP_000183988.1, SA07_RS24800, WP_001097674.1, WP_000153505.1, WP_001075642.1, WP_000985847.1, WP_001103634.1, SA07_RS20965, SA07_RS21070, 1265611.3.141_3.peg, 1265611.3.277_5.peg, 1265611.3.3465_4.peg, 1265611.3.3589_5.peg, 1265611.3.3350_10.peg, 1265611.3.4619_8.peg, WP_000091249.1, SA07_RS22480, WP_001049357.1, SA07_RS26435, SA07_RS19855, WP_000965695.1, SA07_RS15040, WP_000790027.1, SA07_RS26440, WP_000555579.1, SA07_RS26425, SA07_RS10380, WP_000253994.1, WP_000170380.1, SA07_RS14015, SA07_RS22930, SA07_RS09210, SA07_RS16755, WP_000972961.1, SA07_RS14490, WP_001255553.1, 1265611.3.2821_23.peg, 1265611.3.3306_22.peg, SA07_RS22065, WP_000988257.1, 1265611.3.1742_27.peg, 1265611.3.278_30.peg, 1265611.3.3505_34.peg, 1265611.3.3826_33.peg, 1265611.3.4311_33.peg, WP_000069335.1, SA07_RS09315, 1265611.3.1369_36.peg, 1265611.3.507_36.peg, SA07_RS14005, 1265611.3.3354_45.peg

Subsystem: Glycolysis/gluconeogenesis